# 2-Oxocarboxylic acid metabolism - Kocuria sp. KD4
KEGG pathway kod01210
Organism: Kocuria sp. KD4 (Prokaryotes > Bacteria > Actinomycetota > Kocuria)
Genes are placed on KEGG's reference pathway by orthology. The organism may not use every step.
Class: Pathway map

2-Oxocarboxylic acids, also called 2-oxo acids and alpha-keto acids, are the most elementary set of metabolites that includes pyruvate (2-oxopropanoate), 2-oxobutanoate, oxaloacetate (2-oxosuccinate) and 2-oxoglutarate. This diagram illustrates the architecture of chain extension and modification reaction modules for 2-oxocarboxylic acids. The chain extension module RM001 is a tricarboxylic pathway where acetyl-CoA derived carbon is used to extend the chain length by one. The chain modification modules RM002 (including RM032) and RM033, together with a reductive amination step (RC00006 or RC00036), generate basic and branched-chain amino acids, respectively. The modification module RM030 is used in the biosynthesis of glucosinolates, a class of plant secondary metabolites, for conversion to oxime followed by addition of thio-glucose moiety. Furthermore, the chain extension from 2-oxoadipate to 2-oxosuberate is followed by coenzyme B biosynthesis in methonogenic archaea.

## Valine/isoleucine biosynthesis, pyruvate => valine / 2-oxobutanoate => isoleucine (module M00019, complete in this genome)
(1) Pyruvate => (S)-2-Acetolactate. (S)-2-Acetolactate + CO2 <=> 2 Pyruvate (R00226, EC 2.2.1.6). Catalysed by acetolactate synthase I/II/III large subunit: HBK84_00115, HBK84_05275; acetolactate synthase I/III small subunit: ilvN (HBK84_05280).
(2) (S)-2-Acetolactate <=> 3-Hydroxy-3-methyl-2-oxobutanoic acid (R05071, EC 1.1.1.86). Catalysed by ketol-acid reductoisomerase: ilvC (HBK84_05285).
(3) 3-Hydroxy-3-methyl-2-oxobutanoic acid => (R)-2,3-Dihydroxy-3-methylbutanoate. (R)-2,3-Dihydroxy-3-methylbutanoate + NADP+ <=> 3-Hydroxy-3-methyl-2-oxobutanoic acid + NADPH + H+ (R04440, EC 1.1.1.86). Catalysed by ketol-acid reductoisomerase: ilvC.
Alternative to steps 2-3: (S)-2-Acetolactate => (R)-2,3-Dihydroxy-3-methylbutanoate. (R)-2,3-Dihydroxy-3-methylbutanoate + NADP+ <=> (S)-2-Acetolactate + NADPH + H+ (R04439, EC 1.1.1.86). Catalysed by ketol-acid reductoisomerase: ilvC.
(4) (R)-2,3-Dihydroxy-3-methylbutanoate => 3-Methyl-2-oxobutanoic acid. (R)-2,3-Dihydroxy-3-methylbutanoate <=> 3-Methyl-2-oxobutanoic acid + H2O (R04441, EC 4.2.1.9). Catalysed by dihydroxy-acid dehydratase: ilvD (HBK84_01365).
(5) 3-Methyl-2-oxobutanoic acid <=> L-Valine. L-Valine + 2-Oxoglutarate <=> 3-Methyl-2-oxobutanoic acid + L-Glutamate (R01214, EC 2.6.1.42). Catalysed by branched-chain amino acid aminotransferase: HBK84_05300.
(6) New starting compound: 2-Oxobutanoate => (S)-2-Aceto-2-hydroxybutanoate. Pyruvate + 2-Oxobutanoate <=> (S)-2-Aceto-2-hydroxybutanoate + CO2 (R08648, EC 2.2.1.6). Catalysed by acetolactate synthase I/II/III large subunit: HBK84_00115, HBK84_05275; acetolactate synthase I/III small subunit: ilvN.
(7) (S)-2-Aceto-2-hydroxybutanoate <=> (R)-3-Hydroxy-3-methyl-2-oxopentanoate (R05069, EC 1.1.1.86). Catalysed by ketol-acid reductoisomerase: ilvC.
(8) (R)-3-Hydroxy-3-methyl-2-oxopentanoate => (R)-2,3-Dihydroxy-3-methylpentanoate. (R)-2,3-Dihydroxy-3-methylpentanoate + NADP+ <=> (R)-3-Hydroxy-3-methyl-2-oxopentanoate + NADPH + H+ (R05068, EC 1.1.1.86). Catalysed by ketol-acid reductoisomerase: ilvC.
(9) (R)-2,3-Dihydroxy-3-methylpentanoate => (S)-3-Methyl-2-oxopentanoic acid. (R)-2,3-Dihydroxy-3-methylpentanoate <=> (S)-3-Methyl-2-oxopentanoic acid + H2O (R05070, EC 4.2.1.9). Catalysed by dihydroxy-acid dehydratase: ilvD.
(10) (S)-3-Methyl-2-oxopentanoic acid <=> L-Isoleucine. L-Isoleucine + 2-Oxoglutarate <=> (S)-3-Methyl-2-oxopentanoic acid + L-Glutamate (R02199, EC 2.6.1.42). Catalysed by branched-chain amino acid aminotransferase: HBK84_05300.

## Citrate cycle, first carbon oxidation, oxaloacetate => 2-oxoglutarate (module M00010, complete in this genome)
(1) Oxaloacetate + Acetyl-CoA => Citrate. Citrate + CoA <=> Acetyl-CoA + H2O + Oxaloacetate (R00351, EC 2.3.3.1, 2.3.3.5). Catalysed by citrate synthase: HBK84_04385; 2-methylcitrate synthase: HBK84_08160.
(2) Citrate => Isocitrate. Citrate <=> cis-Aconitate + H2O (R01325, EC 4.2.1.3). Catalysed by aconitate hydratase A / 2-methylisocitrate dehydratase: acnA (HBK84_07450). Then: Isocitrate <=> cis-Aconitate + H2O (R01900, EC 4.2.1.3). Catalysed by aconitate hydratase A / 2-methylisocitrate dehydratase: acnA. Alternatively: Citrate <=> Isocitrate (R01324, EC 4.2.1.3). Catalysed by aconitate hydratase A / 2-methylisocitrate dehydratase: acnA.
(3) Isocitrate => 2-Oxoglutarate. Isocitrate + NADP+ <=> Oxalosuccinate + NADPH + H+ (R01899, EC 1.1.1.42). Catalysed by isocitrate dehydrogenase: HBK84_04265. Then: Oxalosuccinate <=> 2-Oxoglutarate + CO2 (R00268, EC 1.1.1.42). Catalysed by isocitrate dehydrogenase: HBK84_04265. Alternatively: Isocitrate + NADP+ <=> 2-Oxoglutarate + CO2 + NADPH + H+ (R00267, EC 1.1.1.42). Catalysed by isocitrate dehydrogenase: HBK84_04265.

## Ornithine biosynthesis, glutamate => ornithine (module M00028, complete in this genome)
(1) L-Glutamate => N-Acetyl-L-glutamate. Acetyl-CoA + L-Glutamate <=> CoA + N-Acetyl-L-glutamate (R00259, EC 2.3.1.1). Catalysed by amino-acid N-acetyltransferase: HBK84_10240; glutamate N-acetyltransferase / amino-acid N-acetyltransferase: argJ (HBK84_08310).
(2) N-Acetyl-L-glutamate => N-Acetyl-L-glutamate 5-phosphate. ATP + N-Acetyl-L-glutamate <=> ADP + N-Acetyl-L-glutamate 5-phosphate (R02649, EC 2.7.2.8). Catalysed by acetylglutamate kinase: argB (HBK84_08305).
(3) N-Acetyl-L-glutamate 5-phosphate => N-Acetyl-L-glutamate 5-semialdehyde. N-Acetyl-L-glutamate 5-semialdehyde + Orthophosphate + NADP+ <=> N-Acetyl-L-glutamate 5-phosphate + NADPH + H+ (R03443, EC 1.2.1.38). Catalysed by N-acetyl-gamma-glutamyl-phosphate reductase: HBK84_08315.
(4) N-Acetyl-L-glutamate 5-semialdehyde => N-Acetylornithine. N-Acetylornithine + 2-Oxoglutarate <=> N-Acetyl-L-glutamate 5-semialdehyde + L-Glutamate (R02283, EC 2.6.1.11). Catalysed by acetylornithine/N-succinyldiaminopimelate aminotransferase: HBK84_08300.
(5) N-Acetylornithine => L-Ornithine. N-Acetylornithine + L-Glutamate <=> L-Ornithine + N-Acetyl-L-glutamate (R02282, EC 2.3.1.35). Catalysed by glutamate N-acetyltransferase / amino-acid N-acetyltransferase: argJ.

## Leucine biosynthesis, 2-oxoisovalerate => 2-oxoisocaproate (module M00432, complete in this genome)
(1) 3-Methyl-2-oxobutanoic acid + Acetyl-CoA => alpha-Isopropylmalate. alpha-Isopropylmalate + CoA <=> Acetyl-CoA + 3-Methyl-2-oxobutanoic acid + H2O (R01213, EC 2.3.3.13). Catalysed by 2-isopropylmalate synthase: leuA (HBK84_06830).
(2) alpha-Isopropylmalate => (2R,3S)-3-Isopropylmalate. alpha-Isopropylmalate <=> 2-Isopropylmaleate + H2O (R03968, EC 4.2.1.33). Catalysed by 3-isopropylmalate/(R)-2-methylmalate dehydratase large subunit: leuC (HBK84_05340); 3-isopropylmalate/(R)-2-methylmalate dehydratase small subunit: leuD (HBK84_05345). Then: (2R,3S)-3-Isopropylmalate <=> 2-Isopropylmaleate + H2O (R04001, EC 4.2.1.33). Catalysed by 3-isopropylmalate/(R)-2-methylmalate dehydratase large subunit: leuC; 3-isopropylmalate/(R)-2-methylmalate dehydratase small subunit: leuD.
(3) (2R,3S)-3-Isopropylmalate => 4-Methyl-2-oxopentanoate. (2R,3S)-3-Isopropylmalate + NAD+ <=> (2S)-2-Isopropyl-3-oxosuccinate + NADH + H+ (R04426, EC 1.1.1.85). Catalysed by 3-isopropylmalate dehydrogenase: HBK84_05295. Then: 4-Methyl-2-oxopentanoate + CO2 <=> (2S)-2-Isopropyl-3-oxosuccinate (R01652). Non-enzymatic.

## Isoleucine biosynthesis, pyruvate => 2-oxobutanoate (module M00535, partly present)
(1) Pyruvate => (R)-2-Methylmalate. Reaction R07399. No gene is listed for this step.
(2) (R)-2-Methylmalate => 2-Methylmaleate. (R)-2-Methylmalate <=> 2-Methylmaleate + H2O (R03896, EC 4.2.1.35). Catalysed by 3-isopropylmalate/(R)-2-methylmalate dehydratase large subunit: leuC; 3-isopropylmalate/(R)-2-methylmalate dehydratase small subunit: leuD.
(3) 2-Methylmaleate => D-erythro-3-Methylmalate. 2-Methylmaleate + H2O <=> D-erythro-3-Methylmalate (R03898, EC 4.2.1.35). Catalysed by 3-isopropylmalate/(R)-2-methylmalate dehydratase large subunit: leuC; 3-isopropylmalate/(R)-2-methylmalate dehydratase small subunit: leuD.
(4) D-erythro-3-Methylmalate => 2-Oxobutanoate. 2-Oxobutanoate + CO2 + NADH + H+ <=> D-erythro-3-Methylmalate + NAD+ (R00994, EC 1.1.1.85). Catalysed by 3-isopropylmalate dehydrogenase: HBK84_05295.

## Further reactions
L-Aspartate => 4-Phospho-L-aspartate. ATP + L-Aspartate <=> ADP + 4-Phospho-L-aspartate (R00480, EC 2.7.2.4). Catalysed by aspartate kinase: HBK84_01510.
4-Phospho-L-aspartate => L-Aspartate 4-semialdehyde. L-Aspartate 4-semialdehyde + Orthophosphate + NADP+ <=> 4-Phospho-L-aspartate + NADPH + H+ (R02291, EC 1.2.1.11). Catalysed by aspartate-semialdehyde dehydrogenase: asd (HBK84_03105).
2-Oxoglutarate <=> L-Glutamate. L-Alanine + 2-Oxoglutarate <=> Pyruvate + L-Glutamate (R00258, EC 2.6.1.2). Catalysed by alanine-synthesizing transaminase: HBK84_03845.
Links 2-Oxoglutarate + L-Phenylalanine and L-Glutamate + Phenylpyruvate. L-Phenylalanine + 2-Oxoglutarate <=> Phenylpyruvate + L-Glutamate (R00694, EC 2.6.1.1). Catalysed by aspartate aminotransferase: HBK84_03180.
Links 2-Oxoglutarate + L-Tyrosine and L-Glutamate + 3-(4-Hydroxyphenyl)pyruvate. L-Tyrosine + 2-Oxoglutarate <=> 3-(4-Hydroxyphenyl)pyruvate + L-Glutamate (R00734, EC 2.6.1.1). Catalysed by aspartate aminotransferase: HBK84_03180.
2-Oxoglutarate => Succinyl-CoA. 2-Oxoglutarate + CoA + NAD+ <=> Succinyl-CoA + CO2 + NADH + H+ (R08549, EC 1.2.1.105). Catalysed by dihydrolipoyl dehydrogenase: lpdA (HBK84_07575); multifunctional 2-oxoglutarate metabolism enzyme: HBK84_04895.
2-Oxoadipate => Glutaryl-CoA. 2-Oxoadipate + CoA + NAD+ <=> Glutaryl-CoA + CO2 + NADH + H+ (R01933, EC 1.2.1.-). Catalysed by dihydrolipoyl dehydrogenase: lpdA.
2-Oxoadipate <=> L-2-Aminoadipate. L-2-Aminoadipate + 2-Oxoglutarate <=> 2-Oxoadipate + L-Glutamate (R01939, EC 2.6.1.39). Catalysed by 2-aminoadipate transaminase: HBK84_10395, HBK84_10635, HBK84_11525, HBK84_12030.
Pyruvate => Acetyl-CoA. Pyruvate + CoA + NAD+ <=> Acetyl-CoA + CO2 + NADH + H+ (R00209, EC 1.2.1.104). Catalysed by pyruvate dehydrogenase E1 component: aceE (HBK84_05600), aceE (HBK84_10555); dihydrolipoyl dehydrogenase: lpdA; pyruvate dehydrogenase E2 component (dihydrolipoyllysine-residue acetyltransferase): sucB (HBK84_07580).
3-Methyl-2-oxobutanoic acid => 2-Methylpropanoyl-CoA. 3-Methyl-2-oxobutanoic acid + CoA + NAD+ <=> 2-Methylpropanoyl-CoA + CO2 + NADH + H+ (R01210, EC 1.2.1.25). Catalysed by 2-oxoisovalerate dehydrogenase E1 component subunit alpha: HBK84_01825, HBK84_11485; 2-oxoisovalerate dehydrogenase E1 component subunit beta: HBK84_01830, HBK84_11490; dihydrolipoyl dehydrogenase: lpdA; 2-oxoisovalerate dehydrogenase E2 component (dihydrolipoyl transacylase): HBK84_01835, HBK84_02470, HBK84_11495.
2-Oxobutanoate <=> (S)-2-Aminobutanoate. (S)-2-Aminobutanoate + 2-Oxoglutarate <=> 2-Oxobutanoate + L-Glutamate (R10991, EC 2.6.1.42). Catalysed by branched-chain amino acid aminotransferase: HBK84_05300.
(S)-3-Methyl-2-oxopentanoic acid => (S)-2-Methylbutanoyl-CoA. (S)-3-Methyl-2-oxopentanoic acid + CoA + NAD+ <=> (S)-2-Methylbutanoyl-CoA + CO2 + NADH + H+ (R03171, EC 1.2.1.25). Catalysed by 2-oxoisovalerate dehydrogenase E1 component subunit alpha: HBK84_01825, HBK84_11485; 2-oxoisovalerate dehydrogenase E1 component subunit beta: HBK84_01830, HBK84_11490; dihydrolipoyl dehydrogenase: lpdA; 2-oxoisovalerate dehydrogenase E2 component (dihydrolipoyl transacylase): HBK84_01835, HBK84_02470, HBK84_11495.
Oxaloacetate <=> L-Aspartate. L-Aspartate + 2-Oxoglutarate <=> Oxaloacetate + L-Glutamate (R00355, EC 2.6.1.1). Catalysed by aspartate aminotransferase: HBK84_03180.
alpha-Isopropylmalate => (2R,3S)-3-Isopropylmalate. (2R,3S)-3-Isopropylmalate <=> alpha-Isopropylmalate (R10170, EC 4.2.1.33). Catalysed by 3-isopropylmalate/(R)-2-methylmalate dehydratase large subunit: leuC; 3-isopropylmalate/(R)-2-methylmalate dehydratase small subunit: leuD.
(2R,3S)-3-Isopropylmalate => 4-Methyl-2-oxopentanoate. (2R,3S)-3-Isopropylmalate + NAD+ <=> 4-Methyl-2-oxopentanoate + CO2 + NADH + H+ (R10052, EC 1.1.1.85). Catalysed by 3-isopropylmalate dehydrogenase: HBK84_05295.
4-Methyl-2-oxopentanoate <=> L-Leucine. L-Leucine + 2-Oxoglutarate <=> 4-Methyl-2-oxopentanoate + L-Glutamate (R01090, EC 2.6.1.42). Catalysed by branched-chain amino acid aminotransferase: HBK84_05300.
4-Methyl-2-oxopentanoate => 3-Methylbutanoyl-CoA. 4-Methyl-2-oxopentanoate + CoA + NAD+ <=> 3-Methylbutanoyl-CoA + CO2 + NADH + H+ (R01651, EC 1.2.1.25). Catalysed by 2-oxoisovalerate dehydrogenase E1 component subunit alpha: HBK84_01825, HBK84_11485; 2-oxoisovalerate dehydrogenase E1 component subunit beta: HBK84_01830, HBK84_11490; dihydrolipoyl dehydrogenase: lpdA; 2-oxoisovalerate dehydrogenase E2 component (dihydrolipoyl transacylase): HBK84_01835, HBK84_02470, HBK84_11495.
L-Alanine <=> Pyruvate. L-Alanine + Glyoxylate <=> Pyruvate + Glycine (R00369, EC 2.6.1.44, 2.6.1.-). Catalysed by alanine-glyoxylate transaminase / serine-glyoxylate transaminase / serine-pyruvate transaminase: HBK84_10710; 2-aminoadipate transaminase: HBK84_10395, HBK84_10635, HBK84_11525, HBK84_12030.
2-(2'-Methylthio)ethylmalic acid <=> 3-(2'-Methylthio)ethylmalic acid (R08620, EC 4.2.1.170). Catalysed by 3-isopropylmalate/(R)-2-methylmalate dehydratase large subunit: leuC.
Links 2-Oxo-5-methylthiopentanoic acid and Homomethionine. 2-Oxo-5-methylthiopentanoic acid + L-Amino acid <=> Homomethionine + 2-Oxo acid (R08622, EC 2.6.1.-). Catalysed by branched-chain amino acid aminotransferase: HBK84_05300.
2-(3'-Methylthio)propylmalic acid <=> 3-(3'-Methylthio)propylmalic acid (R08624, EC 4.2.1.170). Catalysed by 3-isopropylmalate/(R)-2-methylmalate dehydratase large subunit: leuC.
Links 2-Oxo-6-methylthiohexanoic acid and Dihomomethionine. 2-Oxo-6-methylthiohexanoic acid + L-Amino acid <=> Dihomomethionine + 2-Oxo acid (R08626, EC 2.6.1.-). Catalysed by branched-chain amino acid aminotransferase: HBK84_05300.
2-(4'-Methylthio)butylmalic acid <=> 3-(4'-Methylthio)butylmalic acid (R08628, EC 4.2.1.170). Catalysed by 3-isopropylmalate/(R)-2-methylmalate dehydratase large subunit: leuC.
2-(5'-Methylthio)pentylmalic acid <=> 3-(5'-Methylthio)pentylmalic acid (R08634, EC 4.2.1.170). Catalysed by 3-isopropylmalate/(R)-2-methylmalate dehydratase large subunit: leuC.
2-(6'-Methylthio)hexylmalic acid <=> 3-(6'-Methylthio)hexylmalic acid (R08641, EC 4.2.1.170). Catalysed by 3-isopropylmalate/(R)-2-methylmalate dehydratase large subunit: leuC.
2-(7'-Methylthio)heptylmalic acid <=> 3-(7'-Methylthio)heptylmalic acid (R08645, EC 4.2.1.170). Catalysed by 3-isopropylmalate/(R)-2-methylmalate dehydratase large subunit: leuC.

## Modules complete in this genome
Valine/isoleucine biosynthesis, pyruvate => valine / 2-oxobutanoate => isoleucine (M00019)
Ornithine biosynthesis, glutamate => ornithine (M00028)
Citrate cycle, first carbon oxidation, oxaloacetate => 2-oxoglutarate (M00010)
Citrate cycle, second carbon oxidation, 2-oxoglutarate => oxaloacetate (M00011)
Leucine biosynthesis, 2-oxoisovalerate => 2-oxoisocaproate (M00432)
Pyruvate oxidation, pyruvate => acetyl-CoA (M00307)

## Related pathways
Citrate cycle (TCA cycle); Arginine biosynthesis; Alanine, aspartate and glutamate metabolism; Glycine, serine and threonine metabolism; Cysteine and methionine metabolism; Valine, leucine and isoleucine biosynthesis; Lysine biosynthesis; Lysine degradation; Pyruvate metabolism; Propanoate metabolism; Methane metabolism
